Nostoc-punctiforme (paromita98/RECONSTRUCTION-OF-GENOME-SCALE-METABOLIC-MODEL): TCA cycle VIII (Chlamydia)
Organism: Nostoc punctiforme
17 reactions and 6 genes.

1. (S)-malate:NAD+ oxidoreductase, EC 1.1.1.37
   NAD + L-Malate <=> H+ + NADH + Oxaloacetate  (cytosol)
   Genes: NC_010628_1_4950646_4949783

2. L-Aspartate:2-oxoglutarate aminotransferase, EC 2.6.1.1
   2-Oxoglutarate + L-Aspartate <=> L-Glutamate + Oxaloacetate  (cytosol)
   Genes: NC_010628_1_241149_239992

3. L-Phenylalanine:2-oxoglutarate aminotransferase, EC 2.6.1.1, 2.6.1.57, 2.6.1.27
   2-Oxoglutarate + L-Phenylalanine <=> L-Glutamate + Phenylpyruvate  (cytosol)
   Genes: NC_010628_1_241149_239992 or NC_010628_1_4978524_4977415

4. L-Tyrosine:2-oxoglutarate aminotransferase, EC 2.6.1.1
   2-Oxoglutarate + L-Tyrosine <=> L-Glutamate + p-hydroxyphenylpyruvate  (cytosol)
   Genes: NC_010628_1_241149_239992 or NC_010628_1_4978524_4977415

5. L-Cysteine:2-oxoglutarate aminotransferase, EC 2.6.1.1
   2-Oxoglutarate + L-Cysteine <=> L-Glutamate + Mercaptopyruvate  (cytosol)
   Genes: NC_010628_1_241149_239992 or NC_010628_1_5222680_5223762

6. L-Cysteate:2-oxoglutarate aminotransferase, EC 2.6.1.1
   2-Oxoglutarate + L-Cysteate <=> L-Glutamate + 3-Sulfopyruvate  (cytosol)
   Genes: NC_010628_1_241149_239992

7. 3-Sulfino-L-alanine:2-oxoglutarate aminotransferase, EC 2.6.1.1
   2-Oxoglutarate + 3-Sulfinoalanine <=> L-Glutamate + 3-Sulfinopyruvate  (cytosol)
   Genes: NC_010628_1_241149_239992

8. L-erythro-4-Hydroxyglutamate:2-oxoglutarate aminotransferase, EC 2.6.1.1
   2-Oxoglutarate + (2S,4R)-2-amino-4-hydroxypentanedioate <=> L-Glutamate + (2R)-2-hydroxy-4-oxopentanedioate  (cytosol)
   Genes: NC_010628_1_241149_239992

9. (S)-malate hydro-lyase (fumarate-forming), EC 4.2.1.2
   L-Malate <=> H2O + Fumarate  (cytosol)
   Genes: NC_010628_1_3176410_3177783

10. fumarate reductase, EC 1.3.5.1
   Fumarate + Menaquinol 8 => Succinate + Menaquinone 8  (cytosol)
   Genes: NC_010628_1_3432224_3430503

11. Succinate:CoA ligase (ADP-forming), EC 6.2.1.5
   ATP + CoA + Succinate <=> Phosphate + ADP + Succinyl-CoA  (cytosol)

12. fumarate reductase complex (i.e. FRD, involved in anaerobic respiration, repressed in aerobic respiration), EC 1.3.5.1
   Succinate + Ubiquinone-8 => Fumarate + Ubiquinol-8  (cytosol)
   Genes: NC_010628_1_3432224_3430503

13. fumarate reductase, EC 1.3.5.1
   Fumarate + 2-Demethylmenaquinol 8 => Succinate + 2-Demethylmenaquinone 8  (cytosol)
   Genes: NC_010628_1_3432224_3430503

14. Succinic dehydrogenase, EC 1.3.5.1
   Succinate + Ubiquinone-6 => Fumarate + Ubiquinol-6  (cytosol)
   Genes: NC_010628_1_3432224_3430503

15. succinate dehydrogenase (menaquinol 7:0 proton), EC 1.3.5.1
   Fumarate [cytosol] + mql7 [extracellular space] <=> Succinate [cytosol] + Menaquinone 7 [extracellular space]
   Genes: NC_010628_1_3432224_3430503

16. succinate dehydrogenase (methylmenaquinol 7: 0proton), EC 1.3.5.1
   Fumarate [cytosol] + methymenaquinol 7 [extracellular space] => Succinate [cytosol] + methylmenaquinone 7 [extracellular space]
   Genes: NC_010628_1_3432224_3430503

17. Itaconate:CoA ligase (ADP-forming), EC 6.2.1.5
   H+ + ATP + CoA + Itaconate <=> Phosphate + ADP + Itaconyl-CoA  (cytosol)

Genes: NC_010628_1_4950646_4949783, NC_010628_1_241149_239992, NC_010628_1_4978524_4977415, NC_010628_1_5222680_5223762, NC_010628_1_3176410_3177783, NC_010628_1_3432224_3430503